Cardiolipin Biosynthesis CL(10:0/18:0/18:1(9Z)/24:0) (SMP0004854, PW005652)

Organism: Saccharomyces cerevisiae
Category: Metabolite Pathway / Metabolic

Summary:
The biosynthesis of cardiolipin (CL) begins in the endoplasmic reticulum. Glycerone phosphate interacts with an NADPH resulting in the release of NADP and glycerol 3-phosphate. Glycerol 3-phosphate reacts with glycerol-3-phosphate O-acyltransferase resulting in the release of 1-acyl-sn-glycerol 3-phosphate (lysophosphatidic acid or LysoPA). The resulting compound reacts with an acyl-CoA via lysophosphatidate acyltransferase, resulting in the release of a phosphatidic acid (PA or 1,2-diacyl-sn-glycerol 3-phosphate). Phosphatidic acid is transported to the mitochondrial outer membrane. Once in, it gets transported into the mitochondrial inner membrane. The phosphatidic acid reacts with cytidine triphosphate through a phosphatidate cytidyltransferase resulting in the release of a CDP-diacylglycerol (CDP-DG). The resulting compound reacts with a glycerol 3-phosphate through a CDP-diacylglycerol-glycerol-3-phosphate 3-phosphatidyltransferase resulting in the release of cytidine monophosphate and phosphatidylglycerophosphate (PGP). PGP reacts with phosphatidylglycerophosphatase GEP4 resulting in the release of phosphatidylglycerol (PG). PG reacts with a CDP-DG through a cardiolipin synthase resulting in the release of CL and cytidine monophosphate. Cardiolipin remodelling begins with the removal of an acyl chain to form 1-monolysocardiolipin (1-MLCL) via the lipase Cld1p. This is followed by the enzyme Taz1p transferring an acyl chain from a phospholipid (e.g. phosphatidylcholine) to reform cardiolipin.

Proteins:
Glycerol-3-phosphate O-acyltransferase 2 (GPT2, P36148); Glycerol-3-phosphate O-acyltransferase 1 (SCT1, P32784); acyl-CoA:lyso-phospholipid acyltransferase (ALE1, Q08548); Probable 1-acyl-sn-glycerol-3-phosphate acyltransferase (SLC1, P33333); Lipase 4 (TGL4, P36165); Lysophosphatidic acid:oleoyl-CoA acyltransferase 1 (LOA1, Q06508); Lipase 5 (TGL5, Q12043); CDP-diacylglycerol--glycerol-3-phosphate 3-phosphatidyltransferase (PGS1, P25578); Phosphatidate cytidylyltransferase, mitochondrial (TAM41, P53230); Phosphatidylglycerophosphatase GEP4, mitochondrial (GEP4, P38812); Protein UPS1, mitochondrial (UPS1, Q05776); Mitochondrial distribution and morphology protein 34 (MDM34, P53083); Phosphatidate cytidylyltransferase (CDS1, P38221); Mitochondrial distribution and morphology protein 35 (MDM35, O60200); Maintenance of mitochondrial morphology protein 1 (MMM1, P41800); Mitochondrial distribution and morphology protein 10 (MDM10, P18409); Mitochondrial distribution and morphology protein 12 (MDM12, Q92328); Cardiolipin synthase (CMP-forming) (CRD1, Q07560); lipase Cldp1 (CENPK1137D_3078, N1P9W4); transacylase Taz1p (CENPK1137D_1833, N1NWI7)

Metabolites:
(2E)-Hexadecenoyl-CoA; 1-MLCL(0:0/10:0/18:0/18:1(9Z)); 1-palmitoylglycerol 3-phosphate; 2-MLCL(10:0/18:0/18:1(9Z)/0:0); CDP-DG(10:0/18:0); CDP-DG(18:1(9Z)/24:0); CL(10:0/18:0/18:1(9Z)/24:0); Coenzyme A; Cytidine monophosphate; Cytidine triphosphate; Glycerol 3-phosphate; Glycerone phosphate; Hydrogen Ion; NADP; NADPH; PA(10:0/18:0); PG(16:0/16:0); PGP(16:0/16:0); Palmityl-CoA; Phosphate; Pyrophosphate; Water

Reactions:
1. Hydrogen Ion + Glycerone phosphate + NADPH => NADP + Glycerol 3-phosphate
2. (2E)-Hexadecenoyl-CoA + Glycerol 3-phosphate => Coenzyme A + 1-palmitoylglycerol 3-phosphate; catalyst: Glycerol-3-phosphate O-acyltransferase (GPT2, SCT1)
3. Palmityl-CoA + 1-palmitoylglycerol 3-phosphate => Coenzyme A + PA(10:0/18:0); catalyst: oleoyl-CoA: lysophosphatidate acyltransferase (LOA1, ALE1, TGL4, SLC1, TGL5)
4. Transport: PA(10:0/18:0) [Mitochondrial Outer Membrane] => PA(10:0/18:0) [Inner Membrane]; transporter: Ups1/Mdm35p heterodimer (UPS1, MDM35)
5. Transport: PA(10:0/18:0) [Endoplasmic Reticulum] => PA(10:0/18:0) [Mitochondrial Outer Membrane]; transporter: ERMES COMPLEX (MMM1, MDM12, MDM10, MDM34)
6. Cytidine triphosphate + Hydrogen Ion + PA(10:0/18:0) => CDP-DG(10:0/18:0) + Pyrophosphate; catalyst: Phosphatidate cytidylyltransferase (CDS1, TAM41); EC 2.7.7.41
7. CDP-DG(10:0/18:0) + Glycerol 3-phosphate => Cytidine monophosphate + PGP(16:0/16:0) + Hydrogen Ion; catalyst: CDP-diacylglycerol--glycerol-3-phosphate 3-phosphatidyltransferase (PGS1); EC 2.7.8.5
8. Water + PGP(16:0/16:0) => PG(16:0/16:0) + Phosphate; catalyst: Phosphatidylglycerophosphatase GEP4, mitochondrial (GEP4); EC 3.1.3.27
9. PG(16:0/16:0) + CDP-DG(18:1(9Z)/24:0) => Cytidine monophosphate + CL(10:0/18:0/18:1(9Z)/24:0) + Hydrogen Ion; catalyst: Cardiolipin synthase (CMP-forming) (CRD1); EC 2.7.8.41
10. CL(10:0/18:0/18:1(9Z)/24:0) => CL(10:0/18:0/18:1(9Z)/24:0) (the change is not specified)
11. CL(10:0/18:0/18:1(9Z)/24:0) => 1-MLCL(0:0/10:0/18:0/18:1(9Z)); catalyst: lipase Cldp1 (CENPK1137D_3078)
12. 1-MLCL(0:0/10:0/18:0/18:1(9Z)) => 2-MLCL(10:0/18:0/18:1(9Z)/0:0)
13. 2-MLCL(10:0/18:0/18:1(9Z)/0:0) => 2-MLCL(10:0/18:0/18:1(9Z)/0:0) (the change is not specified)
14. 2-MLCL(10:0/18:0/18:1(9Z)/0:0) => CL(10:0/18:0/18:1(9Z)/24:0); catalyst: transacylase Taz1p (CENPK1137D_1833)

References:
PMID 8196651, PMID 7961476, PMID 15210723, PMID 7476212, PMID 8789261, PMID 9169874, PMID 11544256, PMID 8196765, PMID 24374639, PMID 7608137, PMID 1332308, PMID 8972579, PMID 8203164